Pathway: Metabolic pathways - Lentilactobacillus hilgardii (part 3 of 5)
KEGG pathway lhil01100
Organism: Lentilactobacillus hilgardii (Prokaryotes > Bacteria > Bacilli > Lentilactobacillus)
The steps and any description are KEGG's general ones. This genome's genes are matched to them by orthology.

Pyrimidine deoxyribonucleotide biosynthesis, UDP => dTTP (module M00938, partly present)
(2) dUDP <=> dUTP. Reaction R02331. No gene is listed for this step.
(3) dUTP <=> dUMP. dUTP + H2O <=> dUMP + Diphosphate (R02100, EC 3.6.1.23). Catalysed by dUTP diphosphatase: dut_1 (G8J22_01313), dut_2 (G8J22_01809), dut_3 (G8J22_02386).
(4) dUMP <=> dTMP. dUMP + 5,10-Methylenetetrahydrofolate <=> Dihydrofolate + dTMP (R02101, EC 2.1.1.45). Catalysed by thymidylate synthase: thyA (G8J22_01413).
(5) dTMP <=> dTDP. ATP + dTMP <=> ADP + dTDP (R02094, EC 2.7.4.9). Catalysed by dTMP kinase: tmk (G8J22_01774).
(6) dTDP <=> dTTP. Reaction R02093. No gene is listed for this step.

Phenylalanine biosynthesis, chorismate => phenylpyruvate => phenylalanine (module M00024, partly present)
(1) Chorismate <=> Prephenate (R01715, EC 5.4.99.5). Catalysed by chorismate mutase: G8J22_02741.
(2) Prephenate <=> Phenylpyruvate. Prephenate <=> Phenylpyruvate + H2O + CO2 (R01373, EC 4.2.1.51). Catalysed by prephenate dehydratase: pheA (G8J22_00114).
(3) Phenylpyruvate <=> L-Phenylalanine. L-Phenylalanine + 2-Oxoglutarate <=> Phenylpyruvate + L-Glutamate (R00694, EC 2.6.1.9). Catalysed by histidinol-phosphate aminotransferase: hisC_2, pat.

Tyrosine biosynthesis, chorismate => HPP => tyrosine (module M00025, partly present)
(1) Chorismate <=> Prephenate. Reaction R01715 (G8J22_02741), as in step 1 of module M00024.
(2) Prephenate <=> 3-(4-Hydroxyphenyl)pyruvate. Prephenate + NAD+ <=> 3-(4-Hydroxyphenyl)pyruvate + CO2 + NADH + H+ (R01728, EC 1.3.1.12). Catalysed by prephenate dehydrogenase: tyrC (G8J22_00178).
(3) 3-(4-Hydroxyphenyl)pyruvate <=> L-Tyrosine. L-Tyrosine + 2-Oxoglutarate <=> 3-(4-Hydroxyphenyl)pyruvate + L-Glutamate (R00734, EC 2.6.1.9). Catalysed by histidinol-phosphate aminotransferase: hisC_2, pat.

Adenine ribonucleotide biosynthesis, IMP => ADP,ATP (module M00049, partly present)
(1) IMP <=> N6-(1,2-Dicarboxyethyl)-AMP. GTP + IMP + L-Aspartate <=> GDP + Orthophosphate + N6-(1,2-Dicarboxyethyl)-AMP (R01135, EC 6.3.4.4). Catalysed by adenylosuccinate synthase: purA (G8J22_00497).
(2) N6-(1,2-Dicarboxyethyl)-AMP <=> AMP. N6-(1,2-Dicarboxyethyl)-AMP <=> Fumarate + AMP (R01083, EC 4.3.2.2). Catalysed by adenylosuccinate lyase: purB_2.
(3) AMP <=> ADP. ATP + AMP <=> 2 ADP (R00127, EC 2.7.4.3). Catalysed by adenylate kinase: adk (G8J22_01996).
(4) ADP <=> ATP. Reaction R00331. No gene is listed for this step.

Pyrimidine ribonucleotide biosynthesis, UMP => UDP/UTP,CDP/CTP (module M00052, partly present)
(1) UMP <=> UDP. ATP + UMP <=> ADP + UDP (R00158, EC 2.7.4.22). Catalysed by uridylate kinase: pyrH (G8J22_01257).
(2) UDP <=> UTP. Reaction R00156. No gene is listed for this step.
(3) UTP <=> CTP. ATP + UTP + Ammonia <=> ADP + Orthophosphate + CTP (R00571, EC 6.3.4.2). Catalysed by CTP synthase: pyrG (G8J22_01876). Alternatively: ATP + UTP + L-Glutamine + H2O <=> ADP + Orthophosphate + CTP + L-Glutamate (R00573, EC 6.3.4.2). Catalysed by CTP synthase: pyrG.
(4) CTP <=> CDP. Reaction R00570. No gene is listed for this step.

NAD biosynthesis, aspartate => quinolinate => NAD (module M00115, partly present)
(1) L-Aspartate <=> Iminoaspartate. Reaction R00481 or R07410 or R07407. No gene is listed for this step.
(2) Iminoaspartate <=> Quinolinate. Reaction R04292. No gene is listed for this step.
(3) Quinolinate <=> Nicotinate D-ribonucleotide. Nicotinate D-ribonucleotide + Diphosphate + CO2 <=> Quinolinate + 5-Phospho-alpha-D-ribose 1-diphosphate (R03348, EC 2.4.2.19). Catalysed by nicotinate-nucleotide pyrophosphorylase (carboxylating): nadC (G8J22_01088).
(4) Nicotinate D-ribonucleotide <=> Deamino-NAD+. ATP + Nicotinate D-ribonucleotide <=> Diphosphate + Deamino-NAD+ (R03005, EC 2.7.7.18). Catalysed by nicotinate-nucleotide adenylyltransferase: nadD (G8J22_01610).
(5) Deamino-NAD+ <=> NAD+. ATP + Deamino-NAD+ + Ammonia <=> AMP + Diphosphate + NAD+ (R00189, EC 6.3.1.5). Catalysed by NAD+ synthase: nadE (G8J22_01827).

Isoleucine biosynthesis, pyruvate => 2-oxobutanoate (module M00535, partly present)
(1) Pyruvate <=> (R)-2-Methylmalate. Reaction R07399. No gene is listed for this step.
(2) (R)-2-Methylmalate <=> 2-Methylmaleate. (R)-2-Methylmalate <=> 2-Methylmaleate + H2O (R03896, EC 4.2.1.35). Catalysed by 3-isopropylmalate/(R)-2-methylmalate dehydratase large subunit: leuC; 3-isopropylmalate/(R)-2-methylmalate dehydratase small subunit: leuD.
(3) 2-Methylmaleate <=> D-erythro-3-Methylmalate. 2-Methylmaleate + H2O <=> D-erythro-3-Methylmalate (R03898, EC 4.2.1.35). Catalysed by 3-isopropylmalate/(R)-2-methylmalate dehydratase large subunit: leuC; 3-isopropylmalate/(R)-2-methylmalate dehydratase small subunit: leuD.
(4) D-erythro-3-Methylmalate <=> 2-Oxobutanoate. 2-Oxobutanoate + CO2 + NADH + H+ <=> D-erythro-3-Methylmalate + NAD+ (R00994, EC 1.1.1.85). Catalysed by 3-isopropylmalate dehydrogenase: leuB.

Cysteine biosynthesis, methionine => cysteine (module M00609, partly present)
(1) L-Methionine <=> S-Adenosyl-L-methionine. Orthophosphate + Diphosphate + S-Adenosyl-L-methionine <=> ATP + L-Methionine + H2O (R00177, EC 2.5.1.6). Catalysed by S-adenosylmethionine synthetase: metK (G8J22_01680).
(2) S-Adenosyl-L-methionine <=> S-Adenosyl-L-homocysteine. Reaction R10404. No gene is listed for this step.
(3) S-Adenosyl-L-homocysteine <=> S-Ribosyl-L-homocysteine. S-Adenosyl-L-homocysteine + H2O <=> S-Ribosyl-L-homocysteine + Adenine (R00194, EC 3.2.2.9). Catalysed by adenosylhomocysteine nucleosidase: mtnN (G8J22_00966).
(4) S-Ribosyl-L-homocysteine <=> L-Homocysteine. S-Ribosyl-L-homocysteine <=> (S)-4,5-Dihydroxypentane-2,3-dione + L-Homocysteine (R01291, EC 4.4.1.21). Catalysed by S-ribosylhomocysteine lyase: luxS (G8J22_00292).
(5) L-Homocysteine <=> L-Cystathionine. Reaction R10305. No gene is listed for this step.
(6) L-Cystathionine <=> L-Cysteine. Reaction R01001. No gene is listed for this step.

Serine biosynthesis, glycerate-3P => serine (module M00020, partly present)
(1) 3-Phospho-D-glycerate <=> 3-Phosphonooxypyruvate. 3-Phospho-D-glycerate + NAD+ <=> 3-Phosphonooxypyruvate + NADH + H+ (R01513, EC 1.1.1.95). Catalysed by D-3-phosphoglycerate dehydrogenase / 2-oxoglutarate reductase: pdxB (G8J22_00201), ghrB (G8J22_00869), serA (G8J22_01081), hprA (G8J22_01509).
(2) 3-Phosphonooxypyruvate <=> O-Phospho-L-serine. O-Phospho-L-serine + 2-Oxoglutarate <=> 3-Phosphonooxypyruvate + L-Glutamate (R04173, EC 2.6.1.52). Catalysed by phosphoserine aminotransferase: serC (G8J22_00202).
(3) O-Phospho-L-serine <=> L-Serine. Reaction R00582. No gene is listed for this step.

C4-dicarboxylic acid cycle, NADP - malic enzyme type (module M00172, partly present)
(1) Phosphoenolpyruvate <=> Oxaloacetate. Orthophosphate + Oxaloacetate <=> H2O + Phosphoenolpyruvate + CO2 (R00345, EC 4.1.1.31). Catalysed by phosphoenolpyruvate carboxylase: ppcA (G8J22_01093).
(2) Oxaloacetate <=> (S)-Malate. Reaction R00343. No gene is listed for this step.
(3) (S)-Malate <=> Pyruvate + CO2. Reaction R00216. No gene is listed for this step.
(4) Pyruvate <=> Phosphoenolpyruvate. ATP + Pyruvate + Orthophosphate <=> AMP + Phosphoenolpyruvate + Diphosphate (R00206, EC 2.7.9.1). Catalysed by pyruvate, orthophosphate dikinase: ppdK (G8J22_02211).

Guanine ribonucleotide degradation, GMP => Urate (module M00959, partly present)
(1) GMP <=> Guanosine. Reaction R01227. No gene is listed for this step.
(2) Guanosine <=> Guanine. Guanosine + Orthophosphate <=> Guanine + alpha-D-Ribose 1-phosphate (R02147, EC 2.4.2.1). Catalysed by purine-nucleoside phosphorylase: deoD (G8J22_01965).
(3) Guanine <=> Xanthine. Guanine + H2O <=> Xanthine + Ammonia (R01676, EC 3.5.4.3). Catalysed by guanine deaminase: guaD (G8J22_00830).
(4) Xanthine <=> Urate. Reaction R02103 or R02107. No gene is listed for this step.

Further reactions
(S)-3-Hydroxyhexadecanoyl-CoA <=> 3-Oxopalmitoyl-CoA. (S)-3-Hydroxyhexadecanoyl-CoA + NAD+ <=> 3-Oxopalmitoyl-CoA + NADH + H+ (R04737, EC 1.1.1.35). Catalysed by 3-hydroxyacyl-CoA dehydrogenase: G8J22_02723.
(S)-3-Hydroxytetradecanoyl-CoA <=> 3-Oxotetradecanoyl-CoA. (S)-3-Hydroxytetradecanoyl-CoA + NAD+ <=> 3-Oxotetradecanoyl-CoA + NADH (R04739, EC 1.1.1.35). Catalysed by 3-hydroxyacyl-CoA dehydrogenase: G8J22_02723.
(S)-3-Hydroxydodecanoyl-CoA <=> 3-Oxododecanoyl-CoA. (S)-3-Hydroxydodecanoyl-CoA + NAD+ <=> 3-Oxododecanoyl-CoA + NADH + H+ (R04741, EC 1.1.1.35). Catalysed by 3-hydroxyacyl-CoA dehydrogenase: G8J22_02723.
(S)-Hydroxydecanoyl-CoA <=> 3-Oxodecanoyl-CoA. (S)-Hydroxydecanoyl-CoA + NAD+ <=> 3-Oxodecanoyl-CoA + NADH + H+ (R04743, EC 1.1.1.35). Catalysed by 3-hydroxyacyl-CoA dehydrogenase: G8J22_02723.
(S)-3-Hydroxyoctanoyl-CoA <=> 3-Oxooctanoyl-CoA. (S)-3-Hydroxyoctanoyl-CoA + NAD+ <=> 3-Oxooctanoyl-CoA + NADH + H+ (R04745, EC 1.1.1.35). Catalysed by 3-hydroxyacyl-CoA dehydrogenase: G8J22_02723.
(S)-Hydroxyhexanoyl-CoA <=> 3-Oxohexanoyl-CoA. (S)-Hydroxyhexanoyl-CoA + NAD+ <=> 3-Oxohexanoyl-CoA + NADH + H+ (R04748, EC 1.1.1.35). Catalysed by 3-hydroxyacyl-CoA dehydrogenase: G8J22_02723.
3-Oxohexanoyl-CoA <=> Butanoyl-CoA + Acetyl-CoA. Acetyl-CoA + Butanoyl-CoA <=> CoA + 3-Oxohexanoyl-CoA (R01177, EC 2.3.1.9). Catalysed by acetyl-CoA C-acetyltransferase: thlA.
(S)-3-Hydroxybutanoyl-CoA <=> Acetoacetyl-CoA. (S)-3-Hydroxybutanoyl-CoA + NAD+ <=> Acetoacetyl-CoA + NADH + H+ (R01975, EC 1.1.1.35). Catalysed by 3-hydroxyacyl-CoA dehydrogenase: G8J22_02723.
2-Hydroxymuconate <=> gamma-Oxalocrotonate (R03966, EC 5.3.2.6). Catalysed by 4-oxalocrotonate tautomerase: G8J22_01425.
Acetaldehyde <=> Acetyl-CoA. Acetaldehyde + CoA + NAD+ <=> Acetyl-CoA + NADH + H+ (R00228, EC 1.2.1.10). Catalysed by acetaldehyde dehydrogenase / alcohol dehydrogenase: adhE (G8J22_02516).
2-Hydroxy-5-methyl-cis,cis-muconate <=> 2-Oxo-5-methyl-cis-muconate (R05389, EC 5.3.2.6). Catalysed by 4-oxalocrotonate tautomerase: G8J22_01425.
2-Oxoglutarate <=> L-Glutamate. L-Glutamate + NADP+ + H2O <=> 2-Oxoglutarate + Ammonia + NADPH + H+ (R00248, EC 1.4.1.13, 1.4.1.4). Catalysed by glutamate dehydrogenase (NADP+): gdhA (G8J22_00096); glutamate synthase (NADPH) large chain: gltB_2 (G8J22_00429); glutamate synthase (NADPH) small chain: gltB_1 (G8J22_00428).
5'-Methylthioadenosine <=> 5-Methylthio-D-ribose. 5'-Methylthioadenosine + H2O <=> Adenine + 5-Methylthio-D-ribose (R01401, EC 3.2.2.9). Catalysed by adenosylhomocysteine nucleosidase: mtnN.
5-Oxopentanoate <=> Glutarate. 5-Oxopentanoate + NAD+ + H2O <=> Glutarate + NADH + H+ (R02401, EC 1.2.1.20). Catalysed by succinate-semialdehyde dehydrogenase / glutarate-semialdehyde dehydrogenase: gabD1 (G8J22_00314).
1,4-Dihydroxy-2-naphthoyl-CoA <=> 1,4-Dihydroxy-2-naphthoate. 1,4-Dihydroxy-2-naphthoyl-CoA + H2O <=> 1,4-Dihydroxy-2-naphthoate + CoA (R07262, EC 3.1.2.28). Catalysed by 1,4-dihydroxy-2-naphthoyl-CoA hydrolase: menI (G8J22_00234).
L-2-Aminoadipate <=> 2-Oxoadipate. L-2-Aminoadipate + 2-Oxoglutarate <=> 2-Oxoadipate + L-Glutamate (R01939, EC 2.6.1.39). Catalysed by 2-aminoadipate transaminase: lysN (G8J22_02726).
Hydroxypyruvate <=> D-Glycerate. D-Glycerate + NAD+ <=> Hydroxypyruvate + NADH + H+ (R01388, EC 1.1.1.29). Catalysed by glycerate dehydrogenase: hpr (G8J22_02205).
D-Glycerate <=> 2-Phospho-D-glycerate. D-Glycerate + ATP <=> 2-Phospho-D-glycerate + ADP (R08572, EC 2.7.1.165). Catalysed by glycerate 2-kinase: garK (G8J22_00726).
L-Glutamate <=> L-Glutamyl-tRNA(Glu). tRNA(Glu) + L-Glutamate + ATP <=> L-Glutamyl-tRNA(Glu) + Diphosphate + AMP (R05578, EC 6.1.1.24). Catalysed by nondiscriminating glutamyl-tRNA synthetase: gltX (G8J22_01806).
Uroporphyrinogen III <=> Coproporphyrinogen III. Uroporphyrinogen III <=> Coproporphyrinogen III + 4 CO2 (R03197, EC 4.1.1.37). Catalysed by uroporphyrinogen decarboxylase: G8J22_00669.
Protoporphyrin <=> Heme. Protoporphyrin + Fe2+ <=> Heme + 2 H+ (R00310, EC 4.98.1.1). Catalysed by protoporphyrin/coproporphyrin ferrochelatase: hemH (G8J22_00057).
2-Phosphoglycolate <=> Glycolate. 2-Phosphoglycolate + H2O <=> Glycolate + Orthophosphate (R01334, EC 3.1.3.18). Catalysed by phosphoglycolate phosphatase: G8J22_00463.
Glycolate + Oxygen <=> Glyoxylate + Hydrogen peroxide (R00475, EC 1.1.3.15). Catalysed by glycolate dehydrogenase FAD-linked subunit: G8J22_01104.
Glyoxylate + L-Glutamate <=> 2-Oxoglutarate + Glycine. Glycine + 2-Oxoglutarate <=> Glyoxylate + L-Glutamate (R00372, EC 2.6.1.-). Catalysed by 2-aminoadipate transaminase: lysN.
Glyoxylate <=> Glycine. L-Alanine + Glyoxylate <=> Pyruvate + Glycine (R00369, EC 2.6.1.-). Catalysed by 2-aminoadipate transaminase: lysN.
Glycine <=> Ammonia. Glycine + Tetrahydrofolate + NAD+ <=> 5,10-Methylenetetrahydrofolate + Ammonia + CO2 + NADH + H+ (R01221, EC 1.4.1.27). Catalysed by dihydrolipoyl dehydrogenase: pdhD; glycine cleavage system H protein: gcvH_5 (G8J22_02432).
Uridine <=> alpha-D-Ribose 1-phosphate. Uridine + Orthophosphate <=> Uracil + alpha-D-Ribose 1-phosphate (R01876, EC 2.4.2.2). Catalysed by pyrimidine-nucleoside phosphorylase: pdp (G8J22_01963).
5-Amino-6-(5'-phospho-D-ribitylamino)uracil <=> 5-Amino-6-(1-D-ribitylamino)uracil. 5-Amino-6-(5'-phospho-D-ribitylamino)uracil + H2O <=> 5-Amino-6-(1-D-ribitylamino)uracil + Orthophosphate (R07280, EC 3.1.3.104). Catalysed by 5-amino-6-(5-phospho-D-ribitylamino)uracil phosphatase: yitU (G8J22_01427).
Riboflavin <=> FMN. ATP + Riboflavin <=> ADP + FMN (R00549, EC 2.7.1.26). Catalysed by riboflavin kinase / FMN adenylyltransferase: ribF_1 (G8J22_01272), ribF_2 (G8J22_02684).
FMN <=> FAD. ATP + FMN <=> Diphosphate + FAD (R00161, EC 2.7.7.2). Catalysed by riboflavin kinase / FMN adenylyltransferase: ribF_1, ribF_2.
1,4-Dihydroxy-2-naphthoate + all-trans-Polyprenyl diphosphate <=> Demethylmenaquinol. all-trans-Polyprenyl diphosphate + 1,4-Dihydroxy-2-naphthoate <=> Demethylmenaquinol + Diphosphate + CO2 (R10757, EC 2.5.1.74). Catalysed by 1,4-dihydroxy-2-naphthoate polyprenyltransferase: menA (G8J22_00205).
Demethylmenaquinol <=> Menaquinol. Demethylmenaquinol + S-Adenosyl-L-methionine <=> Menaquinol + S-Adenosyl-L-homocysteine (R09736, EC 2.1.1.163). Catalysed by demethylmenaquinone methyltransferase / 2-methoxy-6-polyprenyl-1,4-benzoquinol methylase: menG (G8J22_00206).
2-Methoxy-6-all-trans-polyprenyl-1,4-benzoquinol <=> 5-Methoxy-2-methyl-3-(all-trans-polyprenyl)benzene-1,4-diol. S-Adenosyl-L-methionine + 2-Methoxy-6-all-trans-polyprenyl-1,4-benzoquinol <=> S-Adenosyl-L-homocysteine + 5-Methoxy-2-methyl-3-(all-trans-polyprenyl)benzene-1,4-diol (R09737, EC 2.1.1.201). Catalysed by demethylmenaquinone methyltransferase / 2-methoxy-6-polyprenyl-1,4-benzoquinol methylase: menG.
D-Xylulose <=> D-Xylulose 5-phosphate. ATP + D-Xylulose <=> ADP + D-Xylulose 5-phosphate (R01639, EC 2.7.1.17). Catalysed by xylulokinase: xylB_1 (G8J22_00350).
Cob(II)yrinate a,c diamide <=> Adenosyl cobyrinate a,c diamide. 2 ATP + 2 Cob(II)yrinate a,c diamide + [Reduced NADPH---hemoprotein reductase] <=> 2 Triphosphate + 2 Adenosyl cobyrinate a,c diamide + [Oxidized NADPH---hemoprotein reductase] (R12184, EC 2.5.1.17). Catalysed by cob(I)alamin adenosyltransferase: yvqK (G8J22_02670).
N1-(5-Phospho-alpha-D-ribosyl)-5,6-dimethylbenzimidazole <=> alpha-Ribazole. N1-(5-Phospho-alpha-D-ribosyl)-5,6-dimethylbenzimidazole + H2O <=> alpha-Ribazole + Orthophosphate (R04594, EC 3.1.3.73). Catalysed by alpha-ribazole phosphatase: cobC (G8J22_00238).
Adenosine-GDP-cobinamide + alpha-Ribazole <=> Cobamide coenzyme. Cobamide coenzyme + GMP <=> Adenosine-GDP-cobinamide + alpha-Ribazole (R05223, EC 2.7.8.26). Catalysed by adenosylcobinamide-GDP ribazoletransferase: cobS (G8J22_00237).
4-Methylbenzyl alcohol <=> p-Tolualdehyde. 4-Methylbenzyl alcohol + NAD+ <=> p-Tolualdehyde + NADH + H+ (R05282, EC 1.1.1.90). Catalysed by aryl-alcohol dehydrogenase: xylB_2 (G8J22_01082), xylB_4 (G8J22_02198).
2-Methylbenzyl alcohol <=> 2-Methylbenzaldehyde. 2-Methylbenzyl alcohol + NAD+ <=> 2-Methylbenzaldehyde + NADH + H+ (R05348, EC 1.1.1.90). Catalysed by aryl-alcohol dehydrogenase: xylB_2, xylB_4.
3-Methylbenzyl alcohol <=> 3-Methylbenzaldehyde. 3-Methylbenzyl alcohol + NAD+ <=> 3-Methylbenzaldehyde + NADH + H+ (R05347, EC 1.1.1.90). Catalysed by aryl-alcohol dehydrogenase: xylB_2, xylB_4.
(3S)-3-Hydroxyadipyl-CoA <=> 3-Oxoadipyl-CoA. (3S)-3-Hydroxyadipyl-CoA + NAD+ <=> 3-Oxoadipyl-CoA + NADH + H+ (R06941, EC 1.1.1.35). Catalysed by 3-hydroxyacyl-CoA dehydrogenase: G8J22_02723.
Coproporphyrin III <=> Fe-coproporphyrin III. Fe-coproporphyrin III + 2 H+ <=> Coproporphyrin III + Fe2+ (R11329, EC 4.99.1.9). Catalysed by protoporphyrin/coproporphyrin ferrochelatase: hemH.
Oxaloacetate + Propanoyl-CoA <=> 2-Methylcitrate. 2-Methylcitrate + CoA <=> Propanoyl-CoA + Oxaloacetate + H2O (R00931, EC 2.3.3.5). Catalysed by 2-methylcitrate synthase: citZ.
(Z)-But-2-ene-1,2,3-tricarboxylate <=> (2S,3R)-3-Hydroxybutane-1,2,3-tricarboxylate. (2S,3R)-3-Hydroxybutane-1,2,3-tricarboxylate <=> (Z)-But-2-ene-1,2,3-tricarboxylate + H2O (R04425, EC 4.2.1.99). Catalysed by aconitate hydratase A / 2-methylisocitrate dehydratase: citB.
(2S,3R)-3-Hydroxybutane-1,2,3-tricarboxylate <=> Succinate. (2S,3R)-3-Hydroxybutane-1,2,3-tricarboxylate <=> Pyruvate + Succinate (R00409, EC 4.1.3.30). Catalysed by methylisocitrate lyase: G8J22_02347.
L-Leucine <=> 4-Methyl-2-oxopentanoate. L-Leucine + 2-Oxoglutarate <=> 4-Methyl-2-oxopentanoate + L-Glutamate (R01090, EC 2.6.1.42). Catalysed by branched-chain amino acid aminotransferase: ilvE_1, ilvE_2.
D-Fructose 6-phosphate <=> D-Mannose 6-phosphate. D-Mannose 6-phosphate <=> D-Fructose 6-phosphate (R00772, EC 5.3.1.8). Catalysed by mannose-6-phosphate isomerase: yvyI (G8J22_00341).
4-(Cytidine 5'-diphospho)-2-C-methyl-D-erythritol <=> 2-Phospho-4-(cytidine 5'-diphospho)-2-C-methyl-D-erythritol. 4-(Cytidine 5'-diphospho)-2-C-methyl-D-erythritol + ATP <=> 2-Phospho-4-(cytidine 5'-diphospho)-2-C-methyl-D-erythritol + ADP (R05634, EC 2.7.1.148). Catalysed by 4-diphosphocytidyl-2-C-methyl-D-erythritol kinase: ispE (G8J22_01888).
Anthraniloyl-CoA <=> 2-Methylquinolin-4-ol. Anthraniloyl-CoA + 2 Malonyl-CoA <=> 2-Methylquinolin-4-ol + 3 CO2 + 3 CoA (R12049, EC 2.3.1.-). Catalysed by acyl carrier protein: acpP_1 (G8J22_01540), acpP_2 (G8J22_01959).
Indoleglycerol phosphate <=> Indole. Indoleglycerol phosphate <=> Indole + D-Glyceraldehyde 3-phosphate (R02340, EC 4.2.1.20). Catalysed by tryptophan synthase alpha chain: trpA; tryptophan synthase beta chain: trpB.
2-Dehydropantoate <=> (R)-Pantoate. (R)-Pantoate + NADP+ <=> 2-Dehydropantoate + NADPH + H+ (R02472, EC 1.1.1.169). Catalysed by 2-dehydropantoate 2-reductase: G8J22_00108, G8J22_00113, G8J22_02340, G8J22_02727.
5,10-Methylenetetrahydrofolate <=> 5-Methyltetrahydrofolate. 5-Methyltetrahydrofolate + NAD+ <=> 5,10-Methylenetetrahydrofolate + NADH + H+ (R07168, EC 1.5.1.54). Catalysed by methylenetetrahydrofolate reductase (NADH): metF (G8J22_00290).
2-Oxo-3-hydroxy-4-phosphobutanoate <=> O-Phospho-4-hydroxy-L-threonine. O-Phospho-4-hydroxy-L-threonine + 2-Oxoglutarate <=> 2-Oxo-3-hydroxy-4-phosphobutanoate + L-Glutamate (R05085, EC 2.6.1.52). Catalysed by phosphoserine aminotransferase: serC.
2-Dehydro-3-deoxy-D-gluconate <=> 2-Dehydro-3-deoxy-6-phospho-D-gluconate. ATP + 2-Dehydro-3-deoxy-D-gluconate <=> ADP + 2-Dehydro-3-deoxy-6-phospho-D-gluconate (R01541, EC 2.7.1.45). Catalysed by 2-dehydro-3-deoxygluconokinase: kdgK_1 (G8J22_00757), kdgK_2 (G8J22_00881).
Cadaverine <=> 5-Aminopentanal. Cadaverine + 2-Oxoglutarate <=> 5-Aminopentanal + L-Glutamate (R12214, EC 2.6.1.82). Catalysed by putrescine aminotransferase: patA (G8J22_02172).
Inosine <=> Hypoxanthine. Inosine + Orthophosphate <=> Hypoxanthine + alpha-D-Ribose 1-phosphate (R01863, EC 2.4.2.1). Catalysed by purine-nucleoside phosphorylase: deoD.
Thiamin monophosphate <=> Thiamine. Thiamin monophosphate + H2O <=> Thiamine + Orthophosphate (R02135, EC 3.1.3.100). Catalysed by ribosome biogenesis GTPase / thiamine phosphate phosphatase: rsgA (G8J22_01549).
Thiamine <=> Thiamin diphosphate. ATP + Thiamine <=> AMP + Thiamin diphosphate (R00619, EC 2.7.6.2). Catalysed by thiamine pyrophosphokinase: thiN (G8J22_01547).
(S)-Allantoin <=> Allantoate. (S)-Allantoin + H2O <=> Allantoate (R02425, EC 3.5.2.5). Catalysed by allantoinase: allB_1 (G8J22_00024), allB_2 (G8J22_00242), allB_3 (G8J22_00243), allB_4 (G8J22_00244).
L-Threonine <=> 2-Oxobutanoate. L-Threonine <=> 2-Oxobutanoate + Ammonia (R00996, EC 4.3.1.19). Catalysed by threonine dehydratase: ilvA (G8J22_02348).
(Gal)1 (GlcNAc)2 (S)1 <=> (Gal)1 (GlcNAc)1 (S)1. G13074 + H2O <=> G01391 + N-Acetyl-D-glucosamine (R07809, EC 3.2.1.52). Catalysed by hexosaminidase: G8J22_02651.
(Gal)1 (GlcNAc)2 (S)2 <=> (Gal)1 (GlcNAc)1 (S)1. G13073 + H2O <=> G01391 + N-Acetyl-D-glucosamine 6-sulfate (R07810, EC 3.2.1.52). Catalysed by hexosaminidase: G8J22_02651.
Ammonia <=> L-Glutamine. ATP + L-Glutamate + Ammonia <=> ADP + Orthophosphate + L-Glutamine (R00253, EC 6.3.1.2). Catalysed by glutamine synthetase: glnA_1 (G8J22_00739), glnA_2 (G8J22_01577).
O-Phospho-L-homoserine <=> L-Threonine. O-Phospho-L-homoserine + H2O <=> L-Threonine + Orthophosphate (R01466, EC 4.2.3.1). Catalysed by threonine synthase: thrC (G8J22_02739).
L-Serine <=> Pyruvate. L-Serine <=> Pyruvate + Ammonia (R00220, EC 4.3.1.19). Catalysed by threonine dehydratase: ilvA.
dTDP-glucose <=> dTDP-4-oxo-6-deoxy-D-glucose. dTDP-glucose <=> dTDP-4-oxo-6-deoxy-D-glucose + H2O (R06513, EC 4.2.1.46). Catalysed by dTDP-glucose 4,6-dehydratase: rfbB (G8J22_00896).
L-Glutamate + L-Cysteine <=> gamma-L-Glutamyl-L-cysteine. ATP + L-Glutamate + L-Cysteine <=> ADP + Orthophosphate + gamma-L-Glutamyl-L-cysteine (R00894, EC 6.3.2.2). Catalysed by glutamate---cysteine ligase: gshAB_1 (G8J22_00147), gshAB_2 (G8J22_00148), gshAB_3 (G8J22_00150), gshAB_4 (G8J22_00936).
Decaprenol phosphate + UDP-N-acetyl-D-glucosamine <=> GlcNAc-pyrophosphoryldecaprenol. UDP-N-acetyl-D-glucosamine + Decaprenol phosphate <=> UMP + GlcNAc-pyrophosphoryldecaprenol (R12075, EC 2.7.8.35). Catalysed by UDP-GlcNAc:undecaprenyl-phosphate/decaprenyl-phosphate GlcNAc-1-phosphate transferase: tagO (G8J22_01759).
1D-myo-Inositol 3-phosphate <=> myo-Inositol. 1D-myo-Inositol 3-phosphate + H2O <=> myo-Inositol + Orthophosphate (R01187, EC 3.1.3.25). Catalysed by myo-inositol-1(or 4)-monophosphatase: suhB (G8J22_01002).
D-Ribulose 5-phosphate <=> D-Arabinose 5-phosphate. D-Arabinose 5-phosphate <=> D-Ribulose 5-phosphate (R01530, EC 5.3.1.13). Catalysed by arabinose-5-phosphate isomerase: kdsD (G8J22_02232).
Dihydrolipoylprotein <=> Lipoylprotein. Dihydrolipoylprotein + NAD+ <=> Lipoylprotein + NADH + H+ (R03815, EC 1.8.1.4). Catalysed by dihydrolipoyl dehydrogenase: pdhD.
1-Acyl-sn-glycerol 3-phosphate <=> Phosphatidate. Phosphatidate + CoA <=> 1-Acyl-sn-glycerol 3-phosphate + Acyl-CoA (R02241, EC 2.3.1.51). Catalysed by 1-acyl-sn-glycerol-3-phosphate acyltransferase: plsC (G8J22_01250).
(S)-1-Pyrroline-5-carboxylate <=> L-Proline. L-Proline + NAD+ <=> (S)-1-Pyrroline-5-carboxylate + NADH + H+ (R01248, EC 1.5.1.2). Catalysed by pyrroline-5-carboxylate reductase: proC.
N-Acetylmuramic acid 6-phosphate <=> N-Acetylmuramate. N-Acetylmuramic acid 6-phosphate + H2O <=> N-Acetylmuramate + Orthophosphate (R11785, EC 3.1.3.105). Catalysed by N-acetyl-D-muramate 6-phosphate phosphatase: gph_1 (G8J22_01084).
Succinate semialdehyde <=> Succinate. Succinate semialdehyde + NAD+ + H2O <=> Succinate + NADH + H+ (R00713, EC 1.2.1.16). Catalysed by succinate-semialdehyde dehydrogenase / glutarate-semialdehyde dehydrogenase: gabD1.
Succinate semialdehyde <=> Succinate. Succinate semialdehyde + NADP+ + H2O <=> Succinate + NADPH + H+ (R00714, EC 1.2.1.16, 1.2.1.79). Catalysed by succinate-semialdehyde dehydrogenase / glutarate-semialdehyde dehydrogenase: gabD1.
Benzyl alcohol <=> Benzaldehyde. Benzyl alcohol + NAD+ <=> Benzaldehyde + NADH + H+ (R01763, EC 1.1.1.90). Catalysed by aryl-alcohol dehydrogenase: xylB_2, xylB_4.
Phosphatidate <=> CDP-diacylglycerol. CTP + Phosphatidate <=> Diphosphate + CDP-diacylglycerol (R01799, EC 2.7.7.41). Catalysed by phosphatidate cytidylyltransferase: G8J22_01261.
Dihydrolipoylprotein <=> Enzyme N6-(dihydrolipoyl)lysine. Dihydrolipoylprotein + Lipoyl-carrier protein E2 <=> Glycine cleavage system H + Enzyme N6-(dihydrolipoyl)lysine (R12432, EC 2.3.1.204). Catalysed by lipoyl-[GcvH]:protein N-lipoyltransferase: lipL (G8J22_01879).
L-Arogenate <=> L-Phenylalanine. L-Arogenate <=> L-Phenylalanine + H2O + CO2 (R00691, EC 4.2.1.51). Catalysed by prephenate dehydratase: pheA.
D-Glucose 1-phosphate <=> D-Glucose 6-phosphate (R08639, EC 5.4.2.2). Catalysed by phosphoglucomutase: pgcA.
UDP-N-acetyl-alpha-D-glucosamine <=> UDP-N-acetyl-D-mannosamine (R00420, EC 5.1.3.14). Catalysed by UDP-N-acetylglucosamine 2-epimerase (non-hydrolysing): mnaA (G8J22_01936).
D-Ribose 5-phosphate <=> 5-Phospho-alpha-D-ribose 1-diphosphate. ATP + D-Ribose 5-phosphate <=> AMP + 5-Phospho-alpha-D-ribose 1-diphosphate (R01049, EC 2.7.6.1). Catalysed by ribose-phosphate pyrophosphokinase: prs_1 (G8J22_00986), prs_2 (G8J22_01883).
D-Ribose 5-phosphate + D-Glyceraldehyde 3-phosphate + L-Glutamine <=> Pyridoxal phosphate. D-Ribose 5-phosphate + D-Glyceraldehyde 3-phosphate + L-Glutamine <=> Pyridoxal phosphate + L-Glutamate + 3 H2O + Orthophosphate (R10089, EC 4.3.3.6). Catalysed by pyridoxal 5'-phosphate synthase pdxS subunit: pdxS_1 (G8J22_00732), pdxS_2 (G8J22_00733); pyridoxal 5'-phosphate synthase pdxT subunit: pdxT (G8J22_00731).
2-Oxoadipate <=> Glutaryl-CoA. 2-Oxoadipate + CoA + NAD+ <=> Glutaryl-CoA + CO2 + NADH + H+ (R01933, EC 1.2.1.-). Catalysed by dihydrolipoyl dehydrogenase: pdhD.
Malonyl-[acyl-carrier protein] + Hexadecanoyl-[acp] <=> 3-Oxostearoyl-[acp]. Hexadecanoyl-[acp] + Malonyl-[acyl-carrier protein] <=> 3-Oxostearoyl-[acp] + Acyl-carrier protein + CO2 (R07762, EC 2.3.1.179). Catalysed by 3-oxoacyl-[acyl-carrier-protein] synthase II: fabF.
3-Oxostearoyl-[acp] <=> (3R)-3-Hydroxyoctadecanoyl-[acyl-carrier protein]. 3-Oxostearoyl-[acp] + NADPH + H+ <=> (3R)-3-Hydroxyoctadecanoyl-[acyl-carrier protein] + NADP+ (R07763, EC 1.1.1.100). Catalysed by 3-oxoacyl-[acyl-carrier protein] reductase: fabG.
(3R)-3-Hydroxyoctadecanoyl-[acyl-carrier protein] <=> (2E)-Octadecenoyl-[acp]. (3R)-3-Hydroxyoctadecanoyl-[acyl-carrier protein] <=> (2E)-Octadecenoyl-[acp] + H2O (R07764, EC 2.3.1.-, 4.2.1.-). Catalysed by 3-hydroxyacyl-[acyl-carrier-protein] dehydratase: fabZ_1, fabZ_2.
(2E)-Octadecenoyl-[acp] <=> Octadecanoyl-[acyl-carrier protein]. (2E)-Octadecenoyl-[acp] + NADH + H+ <=> Octadecanoyl-[acyl-carrier protein] + NAD+ (R07765, EC 1.3.1.9). Catalysed by enoyl-[acyl-carrier protein] reductase I: fabI.
Octanoic acid <=> [Lipoyl-carrier protein E2]-N6-octanoyl-L-lysine. ATP + Octanoic acid + Lipoyl-carrier protein E2 <=> [Lipoyl-carrier protein E2]-N6-octanoyl-L-lysine + AMP + Diphosphate (R12429, EC 6.3.1.20). Catalysed by lipoate---protein ligase: lplJ_1 (G8J22_00214), G8J22_00225, lplJ_2 (G8J22_00387), lplJ_3 (G8J22_02351), lplJ_4 (G8J22_02507).
Retinol <=> Retinal. Retinol + NAD+ <=> Retinal + NADH + H+ (R02124, EC 1.1.1.1). Catalysed by alcohol dehydrogenase, propanol-preferring: adhA_1 (G8J22_01603), adhA_2 (G8J22_01729).
CoA <=> Acyl-carrier protein. CoA + Apo-[acyl-carrier protein] <=> Adenosine 3',5'-bisphosphate + Acyl-carrier protein (R01625, EC 2.7.8.7). Catalysed by holo-[acyl-carrier protein] synthase: acpS (G8J22_01867).
Propanoyl-CoA <=> Propanoyl phosphate. Propanoyl-CoA + Orthophosphate <=> Propanoyl phosphate + CoA (R00921, EC 2.3.1.8). Catalysed by phosphate acetyltransferase: pta.
Fumarate <=> L-Aspartate. L-Aspartate <=> Fumarate + Ammonia (R00490, EC 4.3.1.1). Catalysed by aspartate ammonia-lyase: aspA (G8J22_01074).
L-Glutamate <=> L-Glutamine. L-Glutamine + H2O <=> L-Glutamate + Ammonia (R00256, EC 3.5.1.2, 6.3.5.5). Catalysed by carbamoyl-phosphate synthase large subunit: carB_1, carB_2; carbamoyl-phosphate synthase small subunit: carA_1, carA_2; phosphoribosylformylglycinamidine synthase subunit PurQ / glutaminase: purQ.
2-Oxoglutaramate <=> 2-Oxoglutarate. 2-Oxoglutaramate + H2O <=> 2-Oxoglutarate + Ammonia (R00269, EC 3.5.1.3). Catalysed by omega-amidase: yafV (G8J22_02582).
L-Glutamate <=> D-Glutamate (R00260, EC 5.1.1.3). Catalysed by glutamate racemase: murI (G8J22_01220).
2-Oxoglutarate <=> L-Glutamate. 2 L-Glutamate + NADP+ <=> L-Glutamine + 2-Oxoglutarate + NADPH + H+ (R00114, EC 1.4.1.13). Catalysed by glutamate synthase (NADPH) large chain: gltB_2; glutamate synthase (NADPH) small chain: gltB_1.
2-Oxoglutarate <=> L-Glutamate. L-Glutamate + NAD+ + H2O <=> 2-Oxoglutarate + Ammonia + NADH + H+ (R00243, EC 1.4.1.2). Catalysed by glutamate dehydrogenase: gdh (G8J22_00099).
Glyoxylate <=> Glycolate. Glycolate + Acceptor <=> Glyoxylate + Reduced acceptor (R00476, EC 1.1.99.14). Catalysed by glycolate dehydrogenase FAD-linked subunit: G8J22_01104.
Glycolaldehyde <=> Glycolate. Glycolaldehyde + NAD+ + H2O <=> Glycolate + NADH + H+ (R01333, EC 1.2.1.21). Catalysed by lactaldehyde dehydrogenase / glycolaldehyde dehydrogenase: aldA (G8J22_01083).
Pyridoxine <=> Pyridoxine phosphate. ATP + Pyridoxine <=> ADP + Pyridoxine phosphate (R01909, EC 2.7.1.35). Catalysed by pyridoxine kinase: pdxK_2 (G8J22_02633).
Ammonia <=> Carbamoyl phosphate. ATP + Ammonia + HCO3- <=> ADP + Carbamoyl phosphate + H2O (R00150, EC 2.7.2.2). Catalysed by carbamate kinase: arcC1_1 (G8J22_00251), arcC1_2 (G8J22_00255), arcC1_3 (G8J22_00263), arcC1_4 (G8J22_00460).
Carbamoyl phosphate + Oxamate <=> Oxalureate. Carbamoyl phosphate + Oxamate <=> Orthophosphate + Oxalureate (R02937, EC 2.1.3.5). Catalysed by oxamate carbamoyltransferase subunit AllF: fdrA (G8J22_00248).
L-Aspartate <=> D-Aspartate (R00491, EC 5.1.1.13). Catalysed by aspartate racemase: G8J22_01644.
Acetaldehyde <=> Phosphonoacetaldehyde. Phosphonoacetaldehyde + H2O <=> Acetaldehyde + Orthophosphate (R00747, EC 3.11.1.1). Catalysed by phosphonoacetaldehyde hydrolase: phnX (G8J22_00728).
Methylglyoxal <=> Pyruvate. Methylglyoxal + NAD+ + H2O <=> Pyruvate + NADH + H+ (R00203, EC 1.2.1.22). Catalysed by lactaldehyde dehydrogenase / glycolaldehyde dehydrogenase: aldA.
Pyruvate <=> Acetyl phosphate. Pyruvate + Orthophosphate + Oxygen <=> Acetyl phosphate + Hydrogen peroxide + CO2 (R00207, EC 1.2.3.3). Catalysed by pyruvate oxidase: pox5_1 (G8J22_01100), pox5_2 (G8J22_01112), ydaP (G8J22_01483), pox5_3 (G8J22_02683).
